196620.5 (emmamglass/PATHGENN): Galactose metabolism
Organism: Staphylococcus aureus subsp. aureus MW2
13 reactions and 21 genes.
The model file names no subsystems; reactions are grouped by the subsystem or pathway that their identifiers have in BiGG, VMH, KEGG or MetaCyc, so a group may be only a fragment of its pathway.
Gene identifiers with a prefix, such as sau:SA0237, appear to be sequence matches in KEGG and can belong to other species.

- Dulcose + Protein N-pros-phosphohistidine <=> Galactitol 1-phosphate + Protein histidine in the cytosol. Protein-N(pai)-phosphohistidine:sugar N(pai)-phosphotransferase (EC 2.7.1.69), encoded by sau:SA0237 or sau:SA0238 or sau:SA0236.
- beta-Lactose + Protein N-pros-phosphohistidine <=> Lactose-6-phosphate + Protein histidine in the cytosol. Protein-N(pai)-phosphohistidine:sugar N(pai)-phosphotransferase (EC 2.7.1.69), encoded by scv:A4G25_04595 or sac:SACOL2181 or sau:SA1993.
- H2O + Lactose-6-phosphate <=> beta-D-Glucose + 6-Phospho-D-galactose in the cytosol. Lactose 6-phosphate 6-phosphogalactohydrolase (EC 3.2.1.85), encoded by sau:SA1991.
- 6-Phospho-D-galactose <=> D-Tagatose 6-phosphate in the cytosol. D-Galactose 6-phosphate ketol-isomerase (EC 5.3.1.26), encoded by sam:MW2120 or sau:SA1997.
- D-Tagatose 6-phosphate + ATP <=> D-Tagatose 1,6-biphosphate + ADP + H+ in the cytosol. ATP:D-tagatose-6-phosphate 1-phosphotransferase (EC 2.7.1.11, 2.7.1.144, 2.7.1.56), encoded by sam:MW2119 or sah:SaurJH1_1789.
- D-Tagatose 1,6-biphosphate <=> Glycerone-phosphate + Glyceraldehyde3-phosphate in the cytosol. D-Tagatose 1,6-Bisphosphate D-Glyceraldehyde-3-Phosphate-Lyase (Glycerone-Phosphate-Forming) (EC 4.1.2.40), encoded by sam:MW2118.
- CTP + D-Tagatose 6-phosphate <=> H+ + CDP + D-Tagatose 1,6-biphosphate in the cytosol. CTP:D-Tagatose 6-phosphate 1-phosphotransferase (EC 2.7.1.11), encoded by sah:SaurJH1_1789.
- ITP + D-Tagatose 6-phosphate <=> H+ + IDP + D-Tagatose 1,6-biphosphate in the cytosol. ITP:D-Tagatose 6-phosphate 1-phosphotransferase (EC 2.7.1.11), encoded by sah:SaurJH1_1789.
- UTP + D-Tagatose 6-phosphate <=> UDP + H+ + D-Tagatose 1,6-biphosphate in the cytosol. UTP:D-Tagatose 6-phosphate 1-phosphotransferase (EC 2.7.1.11), encoded by sah:SaurJH1_1789.
- UDP-glucose <=> UDP-galactose in the cytosol. 4-epimerase (EC 5.1.3.2), encoded by puv:PUV_23990 or dtm:BJL86_2650 or sam:MW0137 or nid:NPIRD3C_0021 or baco:OXB_0094 or sau:SA0123.
- Stachyose + H2O <=> Manninotriose + D-Fructose in the cytosol. Stachyose Fructohydrolase (EC 3.2.1.26), encoded by sam:MW1965.
- H2O + Sucrose <=> D-Fructose + ALPHA-D-GLUCOSE in the cytosol. Sucrose Alpha-Glucohydrolase (EC 3.2.1.10, 3.2.1.20, 3.2.1.26), encoded by sam:MW1965 or dco:SAMEA4475696_1400 or sam:MW1461.
- Melitose + H2O <=> Melibiose + D-Fructose in the cytosol. Raffinose Fructohydrolase (EC 3.2.1.26), encoded by sam:MW1965.

Genes: sau:SA0237, sau:SA0238, sau:SA0236, sam:MW2119, sah:SaurJH1_1789, puv:PUV_23990, dtm:BJL86_2650, sam:MW0137, nid:NPIRD3C_0021, baco:OXB_0094, sau:SA0123, scv:A4G25_04595, sac:SACOL2181, sau:SA1993, sam:MW1965, dco:SAMEA4475696_1400, sam:MW1461, sam:MW2120, sau:SA1997, sau:SA1991, sam:MW2118